Nitrogen metabolism in Acetobacterium wieringae DSM 1911
Subsystem of EMBL GEMs Acetobacterium wieringae DSM 1911, a genome-scale metabolic model of Acetobacterium wieringae DSM 1911. It holds 5 reactions and 7 genes.
The model file names no subsystems; reactions are grouped by the subsystem or pathway that their identifiers have in BiGG, VMH, KEGG or MetaCyc, so a group may be only a fragment of its pathway.

1. GLYCL 2, EC 2.1.2.10
   CO2 + 5,10-Methylenetetrahydrofolate + NADH + Ammonium -> Glycine + NAD+ + 5,6,7,8-Tetrahydrofolate  (cytosol)
   Genes: WP_070369631.1

2. Carboxylic acid dissociation
   CO2 + H2O <-> Carbonic acid  (cytosol)
   Genes: WP_070370973.1

3. NADH:flavorubredoxin oxidoreductase, EC 1.7.1.14
   H+ + NADH + 2 Nitric oxide -> H2O + Nitrous oxide + NAD+  (cytosol)
   Genes: WP_070369902.1 and WP_070372119.1

4. Nitrous oxide reductase (nadh), EC 1.7.99.6
   H+ + Nitrous oxide + NADH -> H2O + NAD+ + Nitrogen  (cytosol)

5. Nitric oxide reductase (rubredoxin)
   2 H+ + 2 Nitric oxide + 2 Rubredoxin reduced -> H2O + Nitrous oxide + 2 Rubredoxin oxidized  (cytosol)
   Genes: (WP_070370677.1 and WP_070371564.1) or (WP_070371564.1 and WP_084633472.1)